Thiamine metabolism in Staphylococcus epidermidis NIH06004
Subsystem of AGORA2 Staphylococcus epidermidis NIH06004, a genome-scale metabolic model of Staphylococcus epidermidis NIH06004, version 2.01. It holds 13 reactions and 25 genes.

1. Glycine oxidase, EC 1.4.3.19
   Glycine + O2 => Hydrogen peroxide + Iminoglycine  (cytosol)
   Genes: 1155134.3.291.peg

2. Thiazole synthase
   1-deoxy-D-xylulose 5-phosphate + Iminoglycine + Thiocarboxy-[ThiS protein] <=> 2-[(2R,5Z)-2-Carboxy-4-methylthiazol-5(2H)-ylidene]ethyl phosphate + 2 H2O + H+ + [ThiS protein]  (cytosol)
   Genes: 1155134.3.293.peg

3. Glycine oxidase, EC 1.4.3.19, 1.4.3.3
   Glycine + H2O + O2 => glyoxylate + Hydrogen peroxide + Ammonium  (cytosol)
   Genes: WP_002456682.1 or HMPREF1389_RS10910

4. tRNA uracil 4-sulfurtransferase
   Adenylyl-[ThiS protein] + S-sulfanylcysteine-[IscS protein] + NADPH <=> AMP + HS-[IscS protein] + NADP+ + Thiocarboxy-[ThiS protein]  (cytosol)
   Genes: 1155134.3.2018_15.peg

5. thiazole phosphate synthesis
   ATP + L-cysteine + 1-deoxy-D-xylulose 5-phosphate + L-tyrosine => 4-Hydroxy-benzyl alcohol + 4-Methyl-5-(2-phosphoethyl)-thiazole + L-alanine + AMP + CO2 + H2O + H+ + Diphosphate  (cytosol)
   Genes: HMPREF1389_RS10895 and unknown genes and (EQW00_RS06155 [WP_001830848.1] or EQW00_RS09585 [WP_001831952.1] or HMPREF1389_RS02975) and HMPREF1389_RS10900 and HMPREF1389_RS10905

6. thiamine-phosphate diphosphorylase, EC 2.5.1.3
   2-Methyl-4-amino-5-hydroxymethylpyrimidine diphosphate + 4-Methyl-5-(2-phosphoethyl)-thiazole + H+ => Diphosphate + Thiamin monophosphate  (cytosol)
   Genes: HMPREF1389_RS0112355 or HMPREF1389_RS01170

7. thiamine-phosphate kinase, EC 2.7.4.16
   ATP + Thiamin monophosphate => ADP + Thiamine diphosphate  (cytosol)
   Genes: EQW00_RS10825 [WP_001832075.1] or HMPREF1389_RS04805

8. Thiamine-phosphate diphosphorylase
   2-Methyl-4-amino-5-hydroxymethylpyrimidine diphosphate + 4-Methyl-5-[2-(phosphonooxy)ethyl]-1,3-thiazole-2-carboxylate + 2 H+ <=> CO2 + Diphosphate + Thiamin monophosphate  (cytosol)
   Genes: 1155134.3.2266_5.peg or 1155134.3.290_5.peg

9. Thiamin Pyrophosphokinase (Ec 2.7.6.2)
   ATP + Thiamin => AMP + H+ + Thiamine diphosphate  (cytosol)
   Genes: HMPREF1389_RS07625

10. thiaminase, EC 3.5.99.2
   H2O + Thiamin => 4-Amino-5-hydroxymethyl-2-methylpyrimidine + 4-Methyl-5-(2-hydroxyethyl)-thiazole + H+  (cytosol)
   Genes: HMPREF1389_RS01155 or (HMPREF1389_RS04695 or nagB [WP_001832077.1])

11. hydroxymethylpyrimidine kinase (ATP), EC 2.7.1.49
   4-Amino-5-hydroxymethyl-2-methylpyrimidine + ATP => 4-Amino-2-methyl-5-phosphomethylpyrimidine + ADP + H+  (cytosol)
   Genes: HMPREF1389_RS01160

12. phosphomethylpyrimidine kinase, EC 2.7.4.7
   4-Amino-2-methyl-5-phosphomethylpyrimidine + ATP => 2-Methyl-4-amino-5-hydroxymethylpyrimidine diphosphate + ADP  (cytosol)
   Genes: 1155134.3.2268_18.peg

13. hydroxyethylthiazole kinase, EC 2.7.1.50
   4-Methyl-5-(2-hydroxyethyl)-thiazole + ATP => 4-Methyl-5-(2-phosphoethyl)-thiazole + ADP + H+  (cytosol)
   Genes: thiM [WP_002469583.1] or HMPREF1389_RS01165